glucose degradation (oxidative) in an organism or community that the file does not name
Subsystem of bin_207 (David-Lee86/min-com-choc), a genome-scale metabolic model of an organism or community that the file does not name. It holds 5 reactions and 8 genes.

reaction | equation | compartment | EC | gene rule | PMID
D-glucose:ubiquinone oxidoreductase | a ubiquinone [cytosol] + D-glucopyranose [extracellular] → a ubiquinol [cytosol] + D-glucono-1,5-lactone [extracellular] | several | - | (bin_207_contig12_49224_51791_+) or (bin_207_contig5_134914_137148_-) or (bin_207_contig13_38520_40946_+) or (bin_207_contig11_33248_34783_+) or (bin_207_contig11_32565_33176_+) | -
D-Glucono-1,5-lactone lactonohydrolase | D-glucono-1,5-lactone + H2O → H+ + D-gluconate | cytosol | - | (bin_207_contig6_319117_319755_-) or (bin_207_contig6_319761_320099_-) | -
2-ketogluconate reductase | D-gluconate + an oxidized electron carrier → 2-keto-D-gluconate + a reduced two electron carrier | cytosol | - | bin_207_contig11_108602_111082_- | -
ATP:2-dehydro-D-gluconate 6-phosphate | 2-keto-D-gluconate + ATP → H+ + 2-dehydro-6-phospho-D-gluconate + ADP | cytosol | - | - | -
6-Phospho-2-dehydro-D-gluconate:NAD+ 2-oxidoreductase | 2-dehydro-6-phospho-D-gluconate + NAD(P)H + H+ → D-gluconate 6-phosphate + NAD(P)+ | cytosol | - | - | -